One subsystem of akk_GCF_026072915.1 (Zhangjyfree/fast-mic-manuscript), a genome-scale metabolic model of an organism or community that the file does not name: 7 reactions and 1 gene.

1. fumarate reductase, EC 1.3.5.1
   Fumarate + Menaquinol 8 → Succinate + Menaquinone 8  (cytosol)
   Genes: NZ_AP025943_1_1254

2. fumarate reductase complex (i.e. FRD, involved in anaerobic respiration, repressed in aerobic respiration), EC 1.3.5.1
   Succinate + Ubiquinone-8 → Fumarate + Ubiquinol-8  (cytosol)
   Genes: NZ_AP025943_1_1254

3. fumarate reductase, EC 1.3.5.1
   Fumarate + 2-Demethylmenaquinol 8 → Succinate + 2-Demethylmenaquinone 8  (cytosol)
   Genes: NZ_AP025943_1_1254

4. Succinic dehydrogenase, EC 1.3.5.1
   Succinate + Ubiquinone-6 → Fumarate + Ubiquinol-6  (cytosol)
   Genes: NZ_AP025943_1_1254

5. fumarate reductase, EC 1.3.5.1
   Fumarate + Menaquinol6 → Succinate + Menaquinone6  (cytosol)
   Genes: NZ_AP025943_1_1254

6. succinate dehydrogenase (menaquinol 7:0 proton), EC 1.3.5.1
   Fumarate [cytosol] + mql7 [extracellular space] ⇌ Succinate [cytosol] + Menaquinone 7 [extracellular space]
   Genes: NZ_AP025943_1_1254

7. succinate dehydrogenase (methylmenaquinol 7: 0proton), EC 1.3.5.1
   Fumarate [cytosol] + methymenaquinol 7 [extracellular space] → Succinate [cytosol] + methylmenaquinone 7 [extracellular space]
   Genes: NZ_AP025943_1_1254

Subsystem: succinate to cytochrome c oxidase via plastocyanin